Path2Models BMID000000140841: genome-scale metabolic model of Macrococcus caseolyticus (strain JCSC5402)
Generated automatically from KEGG and MetaCyc with the SuBliMinaL Toolbox for the Path2Models project (PMID 24180668). The file also holds 1336 placeholder transport steps without genes, one for each metabolite, which are not listed.

The model has 1362 reactions, 2614 metabolites and 866 genes. Metabolites by compartment: intracellular 1291, extracellular 1290, biomass 33.
The model assigns no subsystems; reactions are grouped by the KEGG pathway of their KEGG reaction, so a group may be only a fragment of its pathway. Arrows are two-way because the pipeline did not curate directions.

Subsystems (reactions, genes):
- Reactions with no subsystem: 493, 260
- Purine metabolism: 84, 86
- Pyrimidine metabolism: 72, 65
- Glycolysis / Gluconeogenesis: 46, 56
- Fatty acid biosynthesis: 43, 14
- Pyruvate metabolism: 40, 56
- Arginine and proline metabolism: 38, 33
- Cysteine and methionine metabolism: 37, 40
- Pentose phosphate pathway: 29, 37
- One carbon pool by folate: 29, 22
- Amino sugar and nucleotide sugar metabolism: 28, 36
- Alanine, aspartate and glutamate metabolism: 27, 32
- Citrate cycle (TCA cycle): 26, 31
- Aminoacyl-tRNA biosynthesis: 26, 48
- Carbon fixation pathways in prokaryotes: 25, 48
- Folate biosynthesis: 25, 24
- Methane metabolism: 24, 36
- Nicotinate and nicotinamide metabolism: 22, 13
- Glycine, serine and threonine metabolism: 21, 32
- Starch and sucrose metabolism: 21, 26
- Carbon fixation in photosynthetic organisms: 20, 26
- Porphyrin and chlorophyll metabolism: 20, 29
- Histidine metabolism: 19, 15
- Lysine biosynthesis: 18, 21
- Pantothenate and CoA biosynthesis: 18, 22
- Peptidoglycan biosynthesis: 18, 24
- Phenylalanine, tyrosine and tryptophan biosynthesis: 17, 16
- Glycerophospholipid metabolism: 17, 21
- Glyoxylate and dicarboxylate metabolism: 16, 23
- Nitrogen metabolism: 16, 21
- Valine, leucine and isoleucine biosynthesis: 16, 14
- Terpenoid backbone biosynthesis: 16, 18
- Fructose and mannose metabolism: 14, 16
- Valine, leucine and isoleucine degradation: 14, 17
- Ubiquinone and other terpenoid-quinone biosynthesis: 14, 14
- Butanoate metabolism: 14, 21
- Riboflavin metabolism: 13, 12
- Biotin metabolism: 13, 9
- Galactose metabolism: 12, 9
- Thiamine metabolism: 12, 18
- Propanoate metabolism: 10, 15
- Glutathione metabolism: 9, 11
- Tyrosine metabolism: 9, 7
- Glycerolipid metabolism: 9, 14
- Phenylalanine metabolism: 8, 7
- Vitamin B6 metabolism: 8, 4
- Tryptophan metabolism: 7, 7
- Chloroalkane and chloroalkene degradation: 7, 5
- Biosynthesis of unsaturated fatty acids: 6, 7
- D-Glutamine and D-glutamate metabolism: 6, 12
- Selenocompound metabolism: 6, 6
- Inositol phosphate metabolism: 5, 4
- Cyanoamino acid metabolism: 4, 6
- Taurine and hypotaurine metabolism: 4, 8
- Lysine degradation: 4, 5
- beta-Alanine metabolism: 4, 3
- Lipoic acid metabolism: 4, 5
- Pentose and glucuronate interconversions: 3, 6
- Fatty acid degradation: 3, 8
- Sulfur metabolism: 3, 6
- Glucosinolate biosynthesis: 3, 3
- C5-Branched dibasic acid metabolism: 3, 8
- Phosphonate and phosphinate metabolism: 3, 3
- D-Alanine metabolism: 3, 8
- Streptomycin biosynthesis: 3, 3
- Butirosin and neomycin biosynthesis: 3, 3
- Polycyclic aromatic hydrocarbon degradation: 3, 1
- Retinol metabolism: 3, 2
- Ascorbate and aldarate metabolism: 2, 2
- Isoquinoline alkaloid biosynthesis: 2, 1
- Tropane, piperidine and pyridine alkaloid biosynthesis: 2, 1
- Arachidonic acid metabolism: 2, 1
- Naphthalene degradation: 2, 1
- Benzoate degradation: 2, 4
- Glycosphingolipid biosynthesis - ganglio series: 2, 1
- Glycosaminoglycan degradation: 2, 1
- Monoterpenoid biosynthesis: 2, 0
- Biosynthesis of siderophore group nonribosomal peptides: 1, 2
- Novobiocin biosynthesis: 1, 1
- Caprolactam degradation: 1, 1
- Tetracycline biosynthesis: 1, 6
- Aflatoxin biosynthesis: 1, 6
- Zeatin biosynthesis: 1, 1
- Penicillin and cephalosporin biosynthesis: 1, 1
- Biosynthesis of ansamycins: 1, 1
- Limonene and pinene degradation: 1, 2
- Aminobenzoate degradation: 1, 1
- Bisphenol degradation: 1, 1
- Styrene degradation: 1, 1
- Chlorocyclohexane and chlorobenzene degradation: 1, 1
- Biosynthesis of type II polyketide products: 1, 1
- Dioxin degradation: 1, 3
- Xylene degradation: 1, 3
- Linoleic acid metabolism: 1, 1

Biomass reaction BIOMASS_REACTION: glycine + L-tyrosine zwitterion + L-aspartate(1-) + L-lysinium(1+) + L-threonine zwitterion + L-isoleucine zwitterion + L-leucine zwitterion + L-valine zwitterion + L-argininium(1+) + L-asparagine zwitterion + glutamate(1-) + L-glutamine zwitterion + L-proline + L-histidine zwitterion + L-alanine zwitterion + L-serine + L-cysteine zwitterion + L-methionine zwitterion + L-phenylalanine + L-tryptophan zwitterion + AMP + GMP(3-) + CMP + UMP(2-) + dAMP + dGMP(2-) + dCMP(2-) + dTMP + glycogen + ATP => ADP + phosphate + biomass